Pathway: Metabolic pathways - Cyanobacterium stanieri (part 2 of 6)
KEGG pathway csn01100
Organism: Cyanobacterium stanieri (Prokaryotes > Bacteria > Cyanobacteriota > Cyanobacterium)
Derived from the reference map by orthology, which does not show that the pathway is active here.

## Lysine biosynthesis, DAP aminotransferase pathway, aspartate => lysine (module M00527, complete in this genome)
(4) (2S,4S)-4-Hydroxy-2,3,4,5-tetrahydrodipicolinate <=> 2,3,4,5-Tetrahydrodipicolinate. 2,3,4,5-Tetrahydrodipicolinate + NAD+ + H2O <=> (2S,4S)-4-Hydroxy-2,3,4,5-tetrahydrodipicolinate + NADH + H+ (R04198, EC 1.17.1.8). Catalysed by 4-hydroxy-tetrahydrodipicolinate reductase: Cyast_1245. Alternatively: 2,3,4,5-Tetrahydrodipicolinate + NADP+ + H2O <=> (2S,4S)-4-Hydroxy-2,3,4,5-tetrahydrodipicolinate + NADPH + H+ (R04199, EC 1.17.1.8). Catalysed by 4-hydroxy-tetrahydrodipicolinate reductase: Cyast_1245.
(5) 2,3,4,5-Tetrahydrodipicolinate <=> LL-2,6-Diaminoheptanedioate. LL-2,6-Diaminoheptanedioate + 2-Oxoglutarate <=> 2,3,4,5-Tetrahydrodipicolinate + L-Glutamate + H2O (R07613, EC 2.6.1.83). Catalysed by LL-diaminopimelate aminotransferase: Cyast_0756, Cyast_2253.
(6) LL-2,6-Diaminoheptanedioate <=> meso-2,6-Diaminoheptanedioate (R02735, EC 5.1.1.7). Catalysed by diaminopimelate epimerase: Cyast_2802.
(7) meso-2,6-Diaminoheptanedioate <=> L-Lysine. meso-2,6-Diaminoheptanedioate <=> L-Lysine + CO2 (R00451, EC 4.1.1.20). Catalysed by diaminopimelate decarboxylase: Cyast_0526.

## Deoxyribonucleotide biosynthesis, ADP/GDP/CDP/UDP => dATP/dGTP/dCTP/dUTP (module M00053, complete in this genome)
(1) ADP <=> dADP. dADP + Thioredoxin disulfide + H2O <=> Thioredoxin + ADP (R02017, EC 1.17.4.1). Catalysed by ribonucleoside-diphosphate reductase alpha chain: Cyast_1525; ribonucleoside-diphosphate reductase beta chain: Cyast_1874.
(2) dADP <=> dATP. ATP + dADP <=> ADP + dATP (R01137, EC 2.7.4.6). Catalysed by nucleoside-diphosphate kinase: Cyast_0530.
(3) New starting compound: GDP <=> dGDP. dGDP + Thioredoxin disulfide + H2O <=> GDP + Thioredoxin (R02019, EC 1.17.4.1). Catalysed by ribonucleoside-diphosphate reductase alpha chain: Cyast_1525; ribonucleoside-diphosphate reductase beta chain: Cyast_1874.
(4) dGDP <=> dGTP. ATP + dGDP <=> ADP + dGTP (R01857, EC 2.7.4.6). Catalysed by nucleoside-diphosphate kinase: Cyast_0530.
(5) New starting compound: CDP <=> dCDP. dCDP + Thioredoxin disulfide + H2O <=> Thioredoxin + CDP (R02024, EC 1.17.4.1). Catalysed by ribonucleoside-diphosphate reductase alpha chain: Cyast_1525; ribonucleoside-diphosphate reductase beta chain: Cyast_1874.
(6) dCDP <=> dCTP. ATP + dCDP <=> ADP + dCTP (R02326, EC 2.7.4.6). Catalysed by nucleoside-diphosphate kinase: Cyast_0530.
(7) New starting compound: UDP <=> dUDP. dUDP + Thioredoxin disulfide + H2O <=> Thioredoxin + UDP (R02018, EC 1.17.4.1). Catalysed by ribonucleoside-diphosphate reductase alpha chain: Cyast_1525; ribonucleoside-diphosphate reductase beta chain: Cyast_1874.
(8) dUDP <=> dUTP. ATP + dUDP <=> ADP + dUTP (R02331, EC 2.7.4.6). Catalysed by nucleoside-diphosphate kinase: Cyast_0530.

## PreQ1 biosynthesis, GTP => 7-Aminomethyl-7-deazaguanine (module M00988, complete in this genome)
(1) GTP <=> Formamidopyrimidine nucleoside triphosphate. GTP + H2O <=> Formamidopyrimidine nucleoside triphosphate (R00428, EC 3.5.4.16). Catalysed by GTP cyclohydrolase IA: Cyast_1410, Cyast_1937.
(2) Formamidopyrimidine nucleoside triphosphate <=> 2,5-Diaminopyrimidine nucleoside triphosphate. Formamidopyrimidine nucleoside triphosphate + H2O <=> 2,5-Diaminopyrimidine nucleoside triphosphate + Formate (R05046, EC 3.5.4.16). Catalysed by GTP cyclohydrolase IA: Cyast_1410, Cyast_1937.
(3) 2,5-Diaminopyrimidine nucleoside triphosphate <=> 2,5-Diamino-6-(5'-triphosphoryl-3',4'-trihydroxy-2'-oxopentyl)-amino-4-oxopyrimidine (R05048, EC 3.5.4.16). Catalysed by GTP cyclohydrolase IA: Cyast_1410, Cyast_1937.
(4) 2,5-Diamino-6-(5'-triphosphoryl-3',4'-trihydroxy-2'-oxopentyl)-amino-4-oxopyrimidine <=> 7,8-Dihydroneopterin 3'-triphosphate. 7,8-Dihydroneopterin 3'-triphosphate + H2O <=> 2,5-Diamino-6-(5'-triphosphoryl-3',4'-trihydroxy-2'-oxopentyl)-amino-4-oxopyrimidine (R04639, EC 3.5.4.16). Catalysed by GTP cyclohydrolase IA: Cyast_1410, Cyast_1937.
(5) 7,8-Dihydroneopterin 3'-triphosphate <=> 6-Carboxy-5,6,7,8-tetrahydropterin. 7,8-Dihydroneopterin 3'-triphosphate + H2O <=> 6-Carboxy-5,6,7,8-tetrahydropterin + Acetaldehyde + Triphosphate (R09959, EC 4.1.2.50). Catalysed by 6-pyruvoyltetrahydropterin/6-carboxytetrahydropterin synthase: Cyast_1547.
(6) 6-Carboxy-5,6,7,8-tetrahydropterin <=> 7-Carboxy-7-carbaguanine. 6-Carboxy-5,6,7,8-tetrahydropterin <=> 7-Carboxy-7-carbaguanine + Ammonia (R10002, EC 4.3.99.3). Catalysed by 7-carboxy-7-deazaguanine synthase: Cyast_0097.
(7) 7-Carboxy-7-carbaguanine <=> 7-Cyano-7-carbaguanine. 2 ATP + Ammonia + 7-Carboxy-7-carbaguanine <=> 2 AMP + 2 Diphosphate + 7-Cyano-7-carbaguanine (R09978, EC 6.3.4.20). Catalysed by 7-cyano-7-deazaguanine synthase: Cyast_2312.
(8) 7-Cyano-7-carbaguanine <=> 7-Aminomethyl-7-carbaguanine. 7-Aminomethyl-7-carbaguanine + 2 NADP+ <=> 7-Cyano-7-carbaguanine + 2 NADPH + 2 H+ (R07605, EC 1.7.1.13). Catalysed by 7-cyano-7-deazaguanine reductase: Cyast_2853.

## Citrate cycle, first carbon oxidation, oxaloacetate => 2-oxoglutarate (module M00010, complete in this genome)
(1) Oxaloacetate + Acetyl-CoA <=> Citrate. Citrate + CoA <=> Acetyl-CoA + H2O + Oxaloacetate (R00351, EC 2.3.3.1). Catalysed by citrate synthase: Cyast_0480.
(2) Citrate <=> Isocitrate. Citrate <=> cis-Aconitate + H2O (R01325, EC 4.2.1.3). Catalysed by aconitate hydratase 2 / 2-methylisocitrate dehydratase: Cyast_0995. Then: Isocitrate <=> cis-Aconitate + H2O (R01900, EC 4.2.1.3). Catalysed by aconitate hydratase 2 / 2-methylisocitrate dehydratase: Cyast_0995. Alternatively: Citrate <=> Isocitrate (R01324, EC 4.2.1.3). Catalysed by aconitate hydratase 2 / 2-methylisocitrate dehydratase: Cyast_0995.
(3) Isocitrate <=> 2-Oxoglutarate. Isocitrate + NADP+ <=> Oxalosuccinate + NADPH + H+ (R01899, EC 1.1.1.42). Catalysed by isocitrate dehydrogenase: Cyast_0060. Then: Oxalosuccinate <=> 2-Oxoglutarate + CO2 (R00268, EC 1.1.1.42). Catalysed by isocitrate dehydrogenase: Cyast_0060. Alternatively: Isocitrate + NADP+ <=> 2-Oxoglutarate + CO2 + NADPH + H+ (R00267, EC 1.1.1.42). Catalysed by isocitrate dehydrogenase: Cyast_0060.

## UDP-MurNAc biosynthesis, Fru-6P => UDP-MurNAc (module M00995, complete in this genome)
(1) D-Fructose 6-phosphate <=> D-Glucosamine 6-phosphate. L-Glutamine + D-Fructose 6-phosphate <=> L-Glutamate + D-Glucosamine 6-phosphate (R00768, EC 2.6.1.16). Catalysed by glutamine---fructose-6-phosphate transaminase (isomerizing): Cyast_0355.
(2) D-Glucosamine 6-phosphate <=> alpha-D-Glucosamine 1-phosphate. alpha-D-Glucosamine 1-phosphate <=> D-Glucosamine 6-phosphate (R02060, EC 5.4.2.10). Catalysed by phosphoglucosamine mutase: Cyast_1510.
(3) alpha-D-Glucosamine 1-phosphate <=> N-Acetyl-alpha-D-glucosamine 1-phosphate. Acetyl-CoA + alpha-D-Glucosamine 1-phosphate <=> CoA + N-Acetyl-alpha-D-glucosamine 1-phosphate (R05332, EC 2.3.1.157). Catalysed by bifunctional UDP-N-acetylglucosamine pyrophosphorylase / glucosamine-1-phosphate N-acetyltransferase: Cyast_0076.
(4) N-Acetyl-alpha-D-glucosamine 1-phosphate <=> UDP-N-acetyl-alpha-D-glucosamine. UTP + N-Acetyl-alpha-D-glucosamine 1-phosphate <=> Diphosphate + UDP-N-acetyl-alpha-D-glucosamine (R00416, EC 2.7.7.23). Catalysed by bifunctional UDP-N-acetylglucosamine pyrophosphorylase / glucosamine-1-phosphate N-acetyltransferase: Cyast_0076.
(5) UDP-N-acetyl-alpha-D-glucosamine <=> UDP-N-acetyl-3-(1-carboxyvinyl)-D-glucosamine. Phosphoenolpyruvate + UDP-N-acetyl-alpha-D-glucosamine <=> UDP-N-acetyl-3-(1-carboxyvinyl)-D-glucosamine + Orthophosphate (R00660, EC 2.5.1.7). Catalysed by UDP-N-acetylglucosamine 1-carboxyvinyltransferase: Cyast_1944.
(6) UDP-N-acetyl-3-(1-carboxyvinyl)-D-glucosamine <=> UDP-N-acetylmuramate. UDP-N-acetylmuramate + NAD+ <=> UDP-N-acetyl-3-(1-carboxyvinyl)-D-glucosamine + NADH + H+ (R03191, EC 1.3.1.98). Catalysed by UDP-N-acetylmuramate dehydrogenase: Cyast_0272. Alternatively: UDP-N-acetylmuramate + NADP+ <=> UDP-N-acetyl-3-(1-carboxyvinyl)-D-glucosamine + NADPH + H+ (R03192, EC 1.3.1.98). Catalysed by UDP-N-acetylmuramate dehydrogenase: Cyast_0272.

## Tryptophan biosynthesis, chorismate => tryptophan (module M00023, complete in this genome)
(1) Chorismate <=> Anthranilate. Chorismate + Ammonia <=> Anthranilate + Pyruvate + H2O (R00985, EC 4.1.3.27). Catalysed by anthranilate synthase component I: Cyast_0404; anthranilate synthase component II: Cyast_0111. Alternatively: Chorismate + L-Glutamine <=> Anthranilate + Pyruvate + L-Glutamate (R00986, EC 4.1.3.27). Catalysed by anthranilate synthase component I: Cyast_0404; anthranilate synthase component II: Cyast_0111.
(2) Anthranilate <=> N-(5-Phospho-D-ribosyl)anthranilate. N-(5-Phospho-D-ribosyl)anthranilate + Diphosphate <=> Anthranilate + 5-Phospho-alpha-D-ribose 1-diphosphate (R01073, EC 2.4.2.18). Catalysed by anthranilate phosphoribosyltransferase: Cyast_0691.
(3) N-(5-Phospho-D-ribosyl)anthranilate <=> 1-(2-Carboxyphenylamino)-1-deoxy-D-ribulose 5-phosphate (R03509, EC 5.3.1.24). Catalysed by phosphoribosylanthranilate isomerase: Cyast_0098.
(4) 1-(2-Carboxyphenylamino)-1-deoxy-D-ribulose 5-phosphate <=> Indoleglycerol phosphate. 1-(2-Carboxyphenylamino)-1-deoxy-D-ribulose 5-phosphate <=> Indoleglycerol phosphate + CO2 + H2O (R03508, EC 4.1.1.48). Catalysed by indole-3-glycerol phosphate synthase: Cyast_0839.
(5) Indoleglycerol phosphate <=> L-Tryptophan. L-Serine + Indoleglycerol phosphate <=> L-Tryptophan + D-Glyceraldehyde 3-phosphate + H2O (R02722, EC 4.2.1.20). Catalysed by tryptophan synthase alpha chain: Cyast_0212; tryptophan synthase beta chain: Cyast_2783.

## Threonine biosynthesis, aspartate => homoserine => threonine (module M00018, complete in this genome)
(1) L-Aspartate <=> 4-Phospho-L-aspartate. Reaction R00480 (Cyast_2095), as in step 1 of module M00527.
(2) 4-Phospho-L-aspartate <=> L-Aspartate 4-semialdehyde. Reaction R02291 (Cyast_1473), as in step 2 of module M00527.
(3) L-Aspartate 4-semialdehyde <=> L-Homoserine. L-Homoserine + NAD+ <=> L-Aspartate 4-semialdehyde + NADH + H+ (R01773, EC 1.1.1.3). Catalysed by homoserine dehydrogenase: Cyast_0701. Alternatively: L-Homoserine + NADP+ <=> L-Aspartate 4-semialdehyde + NADPH + H+ (R01775, EC 1.1.1.3). Catalysed by homoserine dehydrogenase: Cyast_0701.
(4) L-Homoserine <=> O-Phospho-L-homoserine. ATP + L-Homoserine <=> ADP + O-Phospho-L-homoserine (R01771, EC 2.7.1.39). Catalysed by homoserine kinase: Cyast_1361.
(5) O-Phospho-L-homoserine <=> L-Threonine. O-Phospho-L-homoserine + H2O <=> L-Threonine + Orthophosphate (R01466, EC 4.2.3.1). Catalysed by threonine synthase: Cyast_1722, Cyast_2483.

## Ornithine-ammonia cycle (module M00978, complete in this genome)
(1) Ammonia <=> L-Glutamine. ATP + L-Glutamate + Ammonia <=> ADP + Orthophosphate + L-Glutamine (R00253, EC 6.3.1.2). Catalysed by glutamine synthetase: Cyast_1756, Cyast_2883.
(2) L-Glutamine <=> Carbamoyl phosphate. 2 ATP + L-Glutamine + HCO3- + H2O <=> 2 ADP + Orthophosphate + L-Glutamate + Carbamoyl phosphate (R00575, EC 6.3.5.5). Catalysed by carbamoyl-phosphate synthase large subunit: Cyast_0485; carbamoyl-phosphate synthase small subunit: Cyast_1587.
(3) Carbamoyl phosphate <=> L-Citrulline. Carbamoyl phosphate + L-Ornithine <=> Orthophosphate + L-Citrulline (R01398, EC 2.1.3.3). Catalysed by ornithine carbamoyltransferase: Cyast_2383.
(4) L-Citrulline <=> N-(L-Arginino)succinate. ATP + L-Citrulline + L-Aspartate <=> AMP + Diphosphate + N-(L-Arginino)succinate (R01954, EC 6.3.4.5). Catalysed by argininosuccinate synthase: Cyast_0077.
(5) N-(L-Arginino)succinate <=> L-Arginine. N-(L-Arginino)succinate <=> Fumarate + L-Arginine (R01086, EC 4.3.2.1). Catalysed by argininosuccinate lyase: Cyast_1433.
(6) L-Arginine <=> CO2 + Ammonia. L-Arginine + 2 H2O <=> L-Ornithine + CO2 + 2 Ammonia (R13308, EC 3.5.3.27). Catalysed by arginine dihydrolase / ornithine cyclodeaminase: Cyast_2086.

## Ornithine biosynthesis, glutamate => ornithine (module M00028, complete in this genome)
(1) L-Glutamate <=> N-Acetyl-L-glutamate. Acetyl-CoA + L-Glutamate <=> CoA + N-Acetyl-L-glutamate (R00259, EC 2.3.1.1). Catalysed by glutamate N-acetyltransferase / amino-acid N-acetyltransferase: Cyast_2641.
(2) N-Acetyl-L-glutamate <=> N-Acetyl-L-glutamate 5-phosphate. ATP + N-Acetyl-L-glutamate <=> ADP + N-Acetyl-L-glutamate 5-phosphate (R02649, EC 2.7.2.8). Catalysed by acetylglutamate kinase: Cyast_2310.
(3) N-Acetyl-L-glutamate 5-phosphate <=> N-Acetyl-L-glutamate 5-semialdehyde. N-Acetyl-L-glutamate 5-semialdehyde + Orthophosphate + NADP+ <=> N-Acetyl-L-glutamate 5-phosphate + NADPH + H+ (R03443, EC 1.2.1.38). Catalysed by N-acetyl-gamma-glutamyl-phosphate reductase: Cyast_2138.
(4) N-Acetyl-L-glutamate 5-semialdehyde <=> N-Acetylornithine. N-Acetylornithine + 2-Oxoglutarate <=> N-Acetyl-L-glutamate 5-semialdehyde + L-Glutamate (R02283, EC 2.6.1.11). Catalysed by acetylornithine/N-succinyldiaminopimelate aminotransferase: Cyast_1443.
(5) N-Acetylornithine <=> L-Ornithine. N-Acetylornithine + L-Glutamate <=> L-Ornithine + N-Acetyl-L-glutamate (R02282, EC 2.3.1.35). Catalysed by glutamate N-acetyltransferase / amino-acid N-acetyltransferase: Cyast_2641.

## Guanine ribonucleotide biosynthesis, IMP => GDP,GTP (module M00050, complete in this genome)
(1) IMP <=> Xanthosine 5'-phosphate. IMP + NAD+ + H2O <=> Xanthosine 5'-phosphate + NADH + H+ (R01130, EC 1.1.1.205). Catalysed by IMP dehydrogenase: Cyast_2147.
(2) Xanthosine 5'-phosphate <=> GMP. ATP + Xanthosine 5'-phosphate + Ammonia <=> AMP + Diphosphate + GMP (R01230, EC 6.3.5.2). Catalysed by GMP synthase (glutamine-hydrolysing): Cyast_0578. Alternatively: ATP + Xanthosine 5'-phosphate + L-Glutamine + H2O <=> AMP + Diphosphate + GMP + L-Glutamate (R01231, EC 6.3.5.2). Catalysed by GMP synthase (glutamine-hydrolysing): Cyast_0578.
(3) GMP <=> GDP. ATP + GMP <=> ADP + GDP (R00332, EC 2.7.4.8). Catalysed by guanylate kinase: Cyast_0962.
(4) GDP <=> GTP. ATP + GDP <=> ADP + GTP (R00330, EC 2.7.4.6). Catalysed by nucleoside-diphosphate kinase: Cyast_0530.

## Pyrimidine ribonucleotide biosynthesis, UMP => UDP/UTP,CDP/CTP (module M00052, complete in this genome)
(1) UMP <=> UDP. ATP + UMP <=> ADP + UDP (R00158, EC 2.7.4.22). Catalysed by uridylate kinase: Cyast_1501.
(2) UDP <=> UTP. ATP + UDP <=> ADP + UTP (R00156, EC 2.7.4.6). Catalysed by nucleoside-diphosphate kinase: Cyast_0530.
(3) UTP <=> CTP. ATP + UTP + Ammonia <=> ADP + Orthophosphate + CTP (R00571, EC 6.3.4.2). Catalysed by CTP synthase: Cyast_2220. Alternatively: ATP + UTP + L-Glutamine + H2O <=> ADP + Orthophosphate + CTP + L-Glutamate (R00573, EC 6.3.4.2). Catalysed by CTP synthase: Cyast_2220.
(4) CTP <=> CDP. ATP + CDP <=> ADP + CTP (R00570, EC 2.7.4.6). Catalysed by nucleoside-diphosphate kinase: Cyast_0530.

## NAD biosynthesis, aspartate => quinolinate => NAD (module M00115, complete in this genome)
(1) L-Aspartate <=> Iminoaspartate. L-Aspartate + Oxygen <=> Iminoaspartate + Hydrogen peroxide (R00481, EC 1.4.3.16). Catalysed by L-aspartate oxidase: Cyast_1004.
(2) Iminoaspartate <=> Quinolinate. Quinolinate + 2 H2O + Orthophosphate <=> Iminoaspartate + Glycerone phosphate (R04292, EC 2.5.1.72). Catalysed by quinolinate synthase: Cyast_1695.
(3) Quinolinate <=> Nicotinate D-ribonucleotide. Nicotinate D-ribonucleotide + Diphosphate + CO2 <=> Quinolinate + 5-Phospho-alpha-D-ribose 1-diphosphate (R03348, EC 2.4.2.19). Catalysed by nicotinate-nucleotide pyrophosphorylase (carboxylating): Cyast_1448.
(4) Nicotinate D-ribonucleotide <=> Deamino-NAD+. ATP + Nicotinate D-ribonucleotide <=> Diphosphate + Deamino-NAD+ (R03005, EC 2.7.7.18). Catalysed by nicotinate-nucleotide adenylyltransferase: Cyast_0036.
(5) Deamino-NAD+ <=> NAD+. ATP + Deamino-NAD+ + L-Glutamine + H2O <=> AMP + Diphosphate + NAD+ + L-Glutamate (R00257, EC 6.3.5.1). Catalysed by NAD+ synthase (glutamine-hydrolysing): Cyast_1190.

## Coenzyme A biosynthesis, pantothenate => CoA (module M00120, complete in this genome)
(1) Pantothenate <=> D-4'-Phosphopantothenate. ATP + Pantothenate <=> ADP + D-4'-Phosphopantothenate (R03018, EC 2.7.1.33). Catalysed by type III pantothenate kinase: Cyast_1092.
(2) D-4'-Phosphopantothenate <=> (R)-4'-Phosphopantothenoyl-L-cysteine. CTP + D-4'-Phosphopantothenate + L-Cysteine <=> CMP + Diphosphate + (R)-4'-Phosphopantothenoyl-L-cysteine (R04231, EC 6.3.2.5). Catalysed by phosphopantothenoylcysteine decarboxylase / phosphopantothenate---cysteine ligase: Cyast_1563.
(3) (R)-4'-Phosphopantothenoyl-L-cysteine <=> Pantetheine 4'-phosphate. (R)-4'-Phosphopantothenoyl-L-cysteine <=> Pantetheine 4'-phosphate + CO2 (R03269, EC 4.1.1.36). Catalysed by phosphopantothenoylcysteine decarboxylase / phosphopantothenate---cysteine ligase: Cyast_1563.
(4) Pantetheine 4'-phosphate <=> Dephospho-CoA. ATP + Pantetheine 4'-phosphate <=> Diphosphate + Dephospho-CoA (R03035, EC 2.7.7.3). Catalysed by pantetheine-phosphate adenylyltransferase: Cyast_1187.
(5) Dephospho-CoA <=> CoA. ATP + Dephospho-CoA <=> ADP + CoA (R00130, EC 2.7.1.24). Catalysed by dephospho-CoA kinase: Cyast_2885.

## Molybdenum cofactor biosynthesis, GTP => molybdenum cofactor (module M00880, complete in this genome)
(1) GTP <=> (8S)-3',8-Cyclo-7,8-dihydroguanosine 5'-triphosphate. GTP + S-Adenosyl-L-methionine + Reduced acceptor <=> (8S)-3',8-Cyclo-7,8-dihydroguanosine 5'-triphosphate + 5'-Deoxyadenosine + L-Methionine + Acceptor (R09394, EC 4.1.99.22). Catalysed by GTP 3',8-cyclase: Cyast_2006.
(2) (8S)-3',8-Cyclo-7,8-dihydroguanosine 5'-triphosphate <=> Precursor Z. (8S)-3',8-Cyclo-7,8-dihydroguanosine 5'-triphosphate + H2O <=> Precursor Z + Diphosphate (R11372, EC 4.6.1.17). Catalysed by cyclic pyranopterin monophosphate synthase: Cyast_0293.
(3) Precursor Z <=> Molybdopterin. Precursor Z + 2 Thiocarboxy-[sulfur-carrier protein] <=> Molybdopterin + 2 Sulfur-carrier protein (R09395, EC 2.8.1.12). Catalysed by molybdopterin synthase catalytic subunit: Cyast_0538.
(4) Molybdopterin <=> Adenylated molybdopterin. ATP + Molybdopterin <=> Diphosphate + Adenylated molybdopterin (R09726, EC 2.7.7.75). Catalysed by molybdopterin adenylyltransferase: Cyast_0806.
(5) Adenylated molybdopterin <=> Molybdoenzyme molybdenum cofactor. Adenylated molybdopterin + Molybdate <=> Molybdoenzyme molybdenum cofactor + AMP + H2O (R09735, EC 2.10.1.1). Catalysed by molybdopterin molybdotransferase: Cyast_0859.

## Biotin biosynthesis, BioU pathway, pimeloyl-ACP/CoA => biotin (module M00950, complete in this genome)
(1) Pimeloyl-[acyl-carrier protein] <=> 8-Amino-7-oxononanoate. Pimeloyl-[acyl-carrier protein] + L-Alanine <=> 8-Amino-7-oxononanoate + Acyl-carrier protein + CO2 (R10124, EC 2.3.1.47). Catalysed by 8-amino-7-oxononanoate synthase: Cyast_2666.
(2) New starting compound: Pimeloyl-CoA <=> 8-Amino-7-oxononanoate. Pimeloyl-CoA + L-Alanine <=> 8-Amino-7-oxononanoate + CoA + CO2 (R03210, EC 2.3.1.47). Catalysed by 8-amino-7-oxononanoate synthase: Cyast_2666.
(3) 8-Amino-7-oxononanoate <=> 8-Amino-7-(carboxyamino)nonanoate. 8-Amino-7-oxononanoate + Protein lysine + CO2 <=> 8-Amino-7-(carboxyamino)nonanoate + [Protein]-(S)-2-amino-6-oxohexanoate (R12935, EC 2.6.1.121). Catalysed by 8-amino-7-oxononanoate carboxylating dehydrogenase: Cyast_1436.
(4) 8-Amino-7-(carboxyamino)nonanoate <=> Dethiobiotin. 8-Amino-7-(carboxyamino)nonanoate + ATP <=> Dethiobiotin + ADP + Orthophosphate (R12934, EC 6.3.3.3). Catalysed by dethiobiotin synthetase: Cyast_0856.
(5) Dethiobiotin <=> Biotin. Dethiobiotin + Sulfur donor + 2 S-Adenosyl-L-methionine + 2 e- + 2 H+ <=> Biotin + 2 L-Methionine + 2 5'-Deoxyadenosine (R01078, EC 2.8.1.6). Catalysed by biotin synthase: Cyast_1943.

## Adenine ribonucleotide biosynthesis, IMP => ADP,ATP (module M00049, complete in this genome)
(1) IMP <=> N6-(1,2-Dicarboxyethyl)-AMP. GTP + IMP + L-Aspartate <=> GDP + Orthophosphate + N6-(1,2-Dicarboxyethyl)-AMP (R01135, EC 6.3.4.4). Catalysed by adenylosuccinate synthase: Cyast_0473.
(2) N6-(1,2-Dicarboxyethyl)-AMP <=> AMP. N6-(1,2-Dicarboxyethyl)-AMP <=> Fumarate + AMP (R01083, EC 4.3.2.2). Catalysed by adenylosuccinate lyase: Cyast_1112.
(3) AMP <=> ADP. ATP + AMP <=> 2 ADP (R00127, EC 2.7.4.3). Catalysed by adenylate kinase: Cyast_2178.
(4) ADP <=> ATP. ATP + NDP <=> ADP + Nucleoside triphosphate (R00331, EC 2.7.4.6). Catalysed by nucleoside-diphosphate kinase: Cyast_0530.

## Polyamine biosynthesis, arginine => agmatine => putrescine => spermidine (module M00133, complete in this genome)
(1) L-Arginine <=> Agmatine. L-Arginine <=> Agmatine + CO2 (R00566, EC 4.1.1.19). Catalysed by arginine decarboxylase: Cyast_1442.
(2) Agmatine <=> Putrescine. Agmatine + H2O <=> Putrescine + Urea (R01157, EC 3.5.3.11). Catalysed by agmatinase: Cyast_1273, Cyast_1901.
(3) New starting compound: S-Adenosyl-L-methionine <=> S-Adenosylmethioninamine. S-Adenosyl-L-methionine + H+ <=> S-Adenosylmethioninamine + CO2 (R00178, EC 4.1.1.50). Catalysed by S-adenosylmethionine decarboxylase: Cyast_0165.
(4) S-Adenosylmethioninamine + Putrescine <=> Spermidine. S-Adenosylmethioninamine + Putrescine <=> 5'-Methylthioadenosine + Spermidine (R01920, EC 2.5.1.16). Catalysed by spermidine synthase: Cyast_2336.

## Assimilatory sulfate reduction, sulfate => H2S (module M00176, complete in this genome)
(1) Sulfate <=> Adenylyl sulfate. ATP + Sulfate <=> Diphosphate + Adenylyl sulfate (R00529, EC 2.7.7.4). Catalysed by sulfate adenylyltransferase: Cyast_1464.
(2) Adenylyl sulfate <=> 3'-Phosphoadenylyl sulfate. ATP + Adenylyl sulfate <=> ADP + 3'-Phosphoadenylyl sulfate (R00509, EC 2.7.1.25). Catalysed by adenylylsulfate kinase: Cyast_1295.
(3) 3'-Phosphoadenylyl sulfate <=> Sulfite. Thioredoxin + 3'-Phosphoadenylyl sulfate <=> Thioredoxin disulfide + Sulfite + Adenosine 3',5'-bisphosphate (R02021, EC 1.8.4.8). Catalysed by phosphoadenosine phosphosulfate reductase: Cyast_0656.
(4) Sulfite <=> Hydrogen sulfide. Hydrogen sulfide + 6 Oxidized ferredoxin + 3 H2O <=> Sulfite + 6 Reduced ferredoxin + 6 H+ (R00859, EC 1.8.7.1). Catalysed by sulfite reductase (ferredoxin): Cyast_0890.

## Glycine cleavage system (module M00621, complete in this genome)
(1) Glycine + Lipoylprotein <=> [Protein]-S8-aminomethyldihydrolipoyllysine + CO2 (R03425, EC 1.4.4.2). Catalysed by glycine cleavage system P protein (glycine dehydrogenase): Cyast_2111.
(2) [Protein]-S8-aminomethyldihydrolipoyllysine + Tetrahydrofolate <=> Dihydrolipoylprotein + 5,10-Methylenetetrahydrofolate + Ammonia (R04125, EC 2.1.2.10). Catalysed by glycine cleavage system T protein (aminomethyltransferase): Cyast_1000.
(3) Dihydrolipoylprotein <=> Lipoylprotein. Dihydrolipoylprotein + NAD+ <=> Lipoylprotein + NADH + H+ (R03815, EC 1.8.1.4). Catalysed by dihydrolipoyl dehydrogenase: Cyast_2258.
(4) From the substrate of step 2: Glycine + Tetrahydrofolate <=> Ammonia + 5,10-Methylenetetrahydrofolate. Glycine + Tetrahydrofolate + NAD+ <=> 5,10-Methylenetetrahydrofolate + Ammonia + CO2 + NADH + H+ (R01221, EC 1.4.1.27). Catalysed by glycine cleavage system P protein (glycine dehydrogenase): Cyast_2111; dihydrolipoyl dehydrogenase: Cyast_2258; glycine cleavage system T protein (aminomethyltransferase): Cyast_1000; glycine cleavage system H protein: Cyast_0136.

## Leucine biosynthesis, 2-oxoisovalerate => 2-oxoisocaproate (module M00432, complete in this genome)
(1) 3-Methyl-2-oxobutanoic acid + Acetyl-CoA <=> alpha-Isopropylmalate. alpha-Isopropylmalate + CoA <=> Acetyl-CoA + 3-Methyl-2-oxobutanoic acid + H2O (R01213, EC 2.3.3.13). Catalysed by 2-isopropylmalate synthase: Cyast_0520, Cyast_2874.
(2) alpha-Isopropylmalate => (2R,3S)-3-Isopropylmalate. alpha-Isopropylmalate <=> 2-Isopropylmaleate + H2O (R03968, EC 4.2.1.33). Catalysed by 3-isopropylmalate/(R)-2-methylmalate dehydratase large subunit: Cyast_2476; 3-isopropylmalate/(R)-2-methylmalate dehydratase small subunit: Cyast_2275. Then: (2R,3S)-3-Isopropylmalate <=> 2-Isopropylmaleate + H2O (R04001, EC 4.2.1.33). Catalysed by 3-isopropylmalate/(R)-2-methylmalate dehydratase large subunit: Cyast_2476; 3-isopropylmalate/(R)-2-methylmalate dehydratase small subunit: Cyast_2275.
(3) (2R,3S)-3-Isopropylmalate <=> 4-Methyl-2-oxopentanoate. (2R,3S)-3-Isopropylmalate + NAD+ <=> (2S)-2-Isopropyl-3-oxosuccinate + NADH + H+ (R04426, EC 1.1.1.85). Catalysed by 3-isopropylmalate dehydrogenase: Cyast_1069. Then: 4-Methyl-2-oxopentanoate + CO2 <=> (2S)-2-Isopropyl-3-oxosuccinate (R01652). Non-enzymatic.

## Fatty acid biosynthesis, initiation (module M00082, complete in this genome)
(1) Acetyl-CoA <=> Malonyl-CoA. ATP + Acetyl-CoA + HCO3- <=> ADP + Orthophosphate + Malonyl-CoA (R00742, EC 6.4.1.2). Catalysed by acetyl-CoA carboxylase, biotin carboxylase subunit: Cyast_2742; acetyl-CoA carboxylase carboxyl transferase subunit alpha: Cyast_1940; acetyl-CoA carboxylase carboxyl transferase subunit beta: Cyast_0413; acetyl-CoA carboxylase biotin carboxyl carrier protein: Cyast_0575.
(2) Malonyl-CoA <=> Malonyl-[acyl-carrier protein]. Malonyl-CoA + Acyl-carrier protein <=> CoA + Malonyl-[acyl-carrier protein] (R01626, EC 2.3.1.39). Catalysed by [acyl-carrier-protein] S-malonyltransferase: Cyast_1577.
(3) From the substrate of step 1: Acetyl-CoA <=> Acetyl-[acyl-carrier protein]. Reaction R01624. No gene is listed for this step.
(4) Acetyl-[acyl-carrier protein] + Malonyl-[acyl-carrier protein] <=> Acetoacetyl-[acp]. Reaction R04355 (Cyast_0368, Cyast_2340), as in step 1 of module M00083.
* Alternative to steps 3-4: Acetyl-CoA + Malonyl-[acyl-carrier protein] <=> Acetoacetyl-[acp]. Acetyl-CoA + Malonyl-[acyl-carrier protein] <=> Acetoacetyl-[acp] + CoA + CO2 (R10707, EC 2.3.1.180). Catalysed by 3-oxoacyl-[acyl-carrier-protein] synthase III: Cyast_2675.

## dTDP-L-Rha biosynthesis, Glc-1P => dTDP-L-Rha (module M00793, complete in this genome)
(1) D-Glucose 1-phosphate <=> dTDP-glucose. dTTP + D-Glucose 1-phosphate <=> Diphosphate + dTDP-glucose (R02328, EC 2.7.7.24). Catalysed by glucose-1-phosphate thymidylyltransferase: Cyast_2077.
(2) dTDP-glucose <=> dTDP-4-oxo-6-deoxy-D-glucose. dTDP-glucose <=> dTDP-4-oxo-6-deoxy-D-glucose + H2O (R06513, EC 4.2.1.46). Catalysed by dTDP-glucose 4,6-dehydratase: Cyast_2075.
(3) dTDP-4-oxo-6-deoxy-D-glucose <=> dTDP-4-dehydro-beta-L-rhamnose (R06514, EC 5.1.3.13). Catalysed by dTDP-4-dehydrorhamnose 3,5-epimerase/reductase: Cyast_2076.
(4) dTDP-4-dehydro-beta-L-rhamnose <=> dTDP-L-rhamnose. dTDP-L-rhamnose + NADP+ <=> dTDP-4-dehydro-beta-L-rhamnose + NADPH + H+ (R02777, EC 1.1.1.133). Catalysed by dTDP-4-dehydrorhamnose 3,5-epimerase/reductase: Cyast_2076.

## Lipoic acid biosynthesis, plants and bacteria, octanoyl-ACP => dihydrolipoyl-E2/H (module M00881, complete in this genome)
(1) Octanoyl-[acp] <=> [Lipoyl-carrier protein E2]-N6-octanoyl-L-lysine. Octanoyl-[acp] + Lipoyl-carrier protein E2 <=> [Lipoyl-carrier protein E2]-N6-octanoyl-L-lysine + Acyl-carrier protein (R12427, EC 2.3.1.181). Catalysed by lipoyl(octanoyl) transferase: Cyast_2790.
(2) [Lipoyl-carrier protein E2]-N6-octanoyl-L-lysine <=> Enzyme N6-(dihydrolipoyl)lysine. [Lipoyl-carrier protein E2]-N6-octanoyl-L-lysine + [Fe-S] cluster scaffold protein carrying a [4Fe-4S]2+ cluster + 2 S-Adenosyl-L-methionine + 2 Reduced [2Fe-2S] ferredoxin + 8 H+ <=> Enzyme N6-(dihydrolipoyl)lysine + [Fe-S] cluster scaffold protein + 2 Hydrogen sulfide + 4 Fe2+ + 2 L-Methionine + 2 5'-Deoxyadenosine + 2 Oxidized [2Fe-2S] ferredoxin (R12423, EC 2.8.1.8). Catalysed by lipoyl synthase: Cyast_0814, Cyast_2315.
(3) From the substrate of step 1: Octanoyl-[acp] <=> [Glycine cleavage system H]-N6-octanoyl-L-lysine. Octanoyl-[acp] + Glycine cleavage system H <=> [Glycine cleavage system H]-N6-octanoyl-L-lysine + Acyl-carrier protein (R12428, EC 2.3.1.181). Catalysed by lipoyl(octanoyl) transferase: Cyast_2790.
(4) [Glycine cleavage system H]-N6-octanoyl-L-lysine <=> Dihydrolipoylprotein. [Glycine cleavage system H]-N6-octanoyl-L-lysine + [Fe-S] cluster scaffold protein carrying a [4Fe-4S]2+ cluster + 2 S-Adenosyl-L-methionine + 2 Reduced [2Fe-2S] ferredoxin + 8 H+ <=> Dihydrolipoylprotein + [Fe-S] cluster scaffold protein + 2 Hydrogen sulfide + 4 Fe2+ + 2 L-Methionine + 2 5'-Deoxyadenosine + 2 Oxidized [2Fe-2S] ferredoxin (R12424, EC 2.8.1.8). Catalysed by lipoyl synthase: Cyast_0814, Cyast_2315.

## Zeaxanthin biosynthesis, lycopene => beta-carotene => zeaxanthin (module M01045, complete in this genome)
(1) Lycopene <=> gamma-Carotene (R05341, EC 5.5.1.19). Catalysed by lycopene cyclase CruA: Cyast_1408; lycopene cyclase CruP: Cyast_2478.
(2) gamma-Carotene <=> beta-Carotene (R03824, EC 5.5.1.19). Catalysed by lycopene cyclase CruA: Cyast_1408; lycopene cyclase CruP: Cyast_2478.
(3) beta-Carotene => beta-Cryptoxanthin. beta-Carotene + 2 Reduced ferredoxin + H+ + Oxygen <=> beta-Cryptoxanthin + 2 Oxidized ferredoxin + H2O (R07558, EC 1.14.13.-). Catalysed by beta-carotene hydroxylase: Cyast_0790.
(4) beta-Cryptoxanthin => Zeaxanthin. beta-Cryptoxanthin + 2 Reduced ferredoxin + H+ + Oxygen <=> Zeaxanthin + 2 Oxidized ferredoxin + H2O (R07559, EC 1.14.13.-). Catalysed by beta-carotene hydroxylase: Cyast_0790.

## C10-C20 isoprenoid biosynthesis, bacteria (module M00364, complete in this genome)
(1) Dimethylallyl diphosphate + Isopentenyl diphosphate <=> Geranyl diphosphate. Dimethylallyl diphosphate + Isopentenyl diphosphate <=> Diphosphate + Geranyl diphosphate (R01658, EC 2.5.1.1). Catalysed by geranylgeranyl diphosphate synthase, type II: Cyast_0776.
(2) Geranyl diphosphate + Isopentenyl diphosphate <=> trans,trans-Farnesyl diphosphate. Geranyl diphosphate + Isopentenyl diphosphate <=> Diphosphate + trans,trans-Farnesyl diphosphate (R02003, EC 2.5.1.10). Catalysed by geranylgeranyl diphosphate synthase, type II: Cyast_0776.
(3) trans,trans-Farnesyl diphosphate + Isopentenyl diphosphate <=> Geranylgeranyl diphosphate. trans,trans-Farnesyl diphosphate + Isopentenyl diphosphate <=> Diphosphate + Geranylgeranyl diphosphate (R02061, EC 2.5.1.29). Catalysed by geranylgeranyl diphosphate synthase, type II: Cyast_0776.

## Proline biosynthesis, glutamate => proline (module M00015, complete in this genome)
(1) L-Glutamate <=> L-Glutamyl 5-phosphate. ATP + L-Glutamate <=> ADP + L-Glutamyl 5-phosphate (R00239, EC 2.7.2.11). Catalysed by glutamate 5-kinase: Cyast_1877.
(2) L-Glutamyl 5-phosphate <=> L-Glutamate 5-semialdehyde. L-Glutamate 5-semialdehyde + Orthophosphate + NADP+ <=> L-Glutamyl 5-phosphate + NADPH + H+ (R03313, EC 1.2.1.41). Catalysed by glutamate-5-semialdehyde dehydrogenase: Cyast_1259, Cyast_2274.
(3) L-Glutamate 5-semialdehyde <=> (S)-1-Pyrroline-5-carboxylate. L-Glutamate 5-semialdehyde <=> (S)-1-Pyrroline-5-carboxylate + H2O (R03314). Non-enzymatic.
(4) (S)-1-Pyrroline-5-carboxylate <=> L-Proline. L-Proline + NADP+ <=> (S)-1-Pyrroline-5-carboxylate + NADPH + H+ (R01251, EC 1.5.1.2). Catalysed by pyrroline-5-carboxylate reductase: Cyast_0193.

## Acylglycerol degradation (module M00098, complete in this genome)
(1) Triacylglycerol <=> 1,2-Diacyl-sn-glycerol. Triacylglycerol + H2O <=> 1,2-Diacyl-sn-glycerol + Fatty acid (R02250, EC 3.1.1.3). Catalysed by triacylglycerol lipase: Cyast_2625.
(2) 1,2-Diacyl-sn-glycerol <=> 1-Acylglycerol. 1,2-Diacyl-sn-glycerol + H2O <=> 1-Acylglycerol + Fatty acid (R02687, EC 3.1.1.3). Catalysed by triacylglycerol lipase: Cyast_2625.
(3) 1-Acylglycerol <=> Glycerol. 1-Acylglycerol + H2O <=> Glycerol + Fatty acid (R01351, EC 3.1.1.23). Catalysed by acylglycerol lipase: Cyast_0816.

## Glycogen biosynthesis, glucose-1P => glycogen/starch (module M00854, complete in this genome)
(1) D-Glucose 1-phosphate <=> UDP-glucose. Reaction R00289. No gene is listed for this step.
(2) UDP-glucose <=> Amylose. Reaction R00292. No gene is listed for this step.
(3) From the substrate of step 1: D-Glucose 1-phosphate <=> ADP-glucose. ATP + D-Glucose 1-phosphate <=> Diphosphate + ADP-glucose (R00948, EC 2.7.7.27). Catalysed by glucose-1-phosphate adenylyltransferase: Cyast_0104.
(4) ADP-glucose <=> Amylose. ADP-glucose + Amylose <=> ADP + Amylose (R02421, EC 2.4.1.21). Catalysed by starch synthase: Cyast_0208, Cyast_2401.
(5) Amylose <=> Starch (R02110, EC 2.4.1.18). Catalysed by 1,4-alpha-glucan branching enzyme: Cyast_0985; 1,4-alpha-glucan branching enzyme: Cyast_1163.
